Organism: Escherichia coli
Category: Metabolite Pathway / Metabolic

## Description
Phospholipids are membrane components in E. coli. The major phospholipids of E. coli are phosphatidylethanolamine, phosphatidylglycerol, and cardiolipin. All phospholipids contain sn-glycerol-3-phosphate esterified with fatty acids at the sn-1 and sn-2 positions. The reaction starts from a glycerone phosphate (dihydroxyacetone phosphate) produced in glycolysis. The glycerone phosphate is transformed into an sn-glycerol 3-phosphate (glycerol 3 phosphate) by NADPH-driven glycerol-3-phosphate dehydrogenase. sn-Glycerol 3-phosphate is transformed to a 1-acyl-sn-glycerol 3-phosphate (lysophosphatidic acid). This can be achieved by an sn-glycerol-3-phosphate acyltransferase that interacts either with a long-chain acyl-CoA or with an acyl-[acp]. The 1-acyl-sn-glycerol 3-phosphate is transformed into a 1,2-diacyl-sn-glycerol 3-phosphate (phosphatidic acid) through a 1-acylglycerol-3-phosphate O-acyltransferase. This compound is then converted into a CPD-diacylglycerol through a CTP phosphatidate cytididyltransferase. CPD-diacylglycerol can be transformed either into an L-1-phosphatidylserine or an L-1-phosphatidylglycerol-phosphate through a phosphatidylserine synthase or a phosphatidylglycerophosphate synthase, respectively. The L-1-phosphatidylserine transforms into L-1-phosphatidylethanolamine through a phosphatidylserine decarboxylase. On the other hand, L-1-phosphatidylglycerol-phosphate gets transformed into an L-1-phosphatidyl-glycerol through a phosphatidylglycerophosphatase. These 2 products combine to produce a cardiolipin and an ethanolamine. The L-1 phosphatidyl-glycerol can also interact with cardiolipin synthase resulting in a glycerol and a cardiolipin.

## Proteins
1-acyl-sn-glycerol-3-phosphate acyltransferase (plsC, P26647); Glycerol-3-phosphate dehydrogenase [NAD(P)+] (gpsA, P0A6S7); Phosphatidylglycerophosphatase A (pgpA, P18200); CDP-diacylglycerol--serine O-phosphatidyltransferase (pssA, P23830); Acyl carrier protein (acpP, P0A6A8); Glycerol-3-phosphate acyltransferase (plsB, P0A7A7); CDP-diacylglycerol--glycerol-3-phosphate 3-phosphatidyltransferase (pgsA, P0ABF8); cardiolipin synthase c (clsC, P75919); Phosphatidate cytidylyltransferase (cdsA, P0ABG1); Phosphatidylserine decarboxylase proenzyme (psd, P0A8K1); Phosphatidylglycerophosphatase B (pgpB, P0A924)

## Metabolites
CDP-DG(19:1(9Z)/18:1(9Z)); CL(17:0cycw7c/15:0cyclo/17:0cycw7c/19:0cycv8c); Carbon dioxide; Coenzyme A; Cytidine monophosphate; Cytidine triphosphate; DG(19:1(9Z)/18:1(9Z)/0:0); Dihydroxyacetone phosphate; Ethanolamine; Glycerol 3-phosphate; Hydrogen Ion; L-Serine; LPA(18:1(9Z)/0:0); NADP; NADPH; Octadecenoyl-CoA (N-C18:1CoA); PE(15:0/17:0cycw7c); PG(17:0/19:0); PGP(18:1(9Z)/18:1(9Z)); PS(17:0/16:0); PS(19:iso/18:1(9Z)); Phosphate; Pyrophosphate; Stearoyl-CoA; Water

## Reactions and transport
1. Dihydroxyacetone phosphate + Hydrogen Ion + NADPH => NADP + Glycerol 3-phosphate; enzyme: glycerol-3-phosphate dehydrogenase (aerobic) (gpsA); EC 1.1.1.94
2. Acyl carrier protein (acpP) + Glycerol 3-phosphate => Acyl carrier protein (acpP) + LPA(18:1(9Z)/0:0); enzyme: Glycerol-3-phosphate acyltransferase (plsB)
3. LPA(18:1(9Z)/0:0) + Stearoyl-CoA => Coenzyme A + DG(19:1(9Z)/18:1(9Z)/0:0); enzyme: 1-acyl-sn-glycerol-3-phosphate acyltransferase (plsC)
4. Cytidine triphosphate + Hydrogen Ion + DG(19:1(9Z)/18:1(9Z)/0:0) => CDP-DG(19:1(9Z)/18:1(9Z)) + Pyrophosphate; enzyme: Phosphatidate cytidylyltransferase (cdsA)
5. CDP-DG(19:1(9Z)/18:1(9Z)) + Glycerol 3-phosphate => Cytidine monophosphate + Hydrogen Ion + PGP(18:1(9Z)/18:1(9Z)); enzyme: CDP-diacylglycerol--glycerol-3-phosphate 3-phosphatidyltransferase (pgsA)
6. Water + PGP(18:1(9Z)/18:1(9Z)) => PG(17:0/19:0) + Phosphate; enzyme: phosphatidylglycerophosphatase (pgpB, pgpA)
7. CDP-DG(19:1(9Z)/18:1(9Z)) + L-Serine => Cytidine monophosphate + Hydrogen Ion + PS(19:iso/18:1(9Z)); enzyme: CDP-diacylglycerol--serine O-phosphatidyltransferase (pssA)
8. Acyl carrier protein (acpP) + LPA(18:1(9Z)/0:0) => Acyl carrier protein (acpP) + DG(19:1(9Z)/18:1(9Z)/0:0); enzyme: 1-acyl-sn-glycerol-3-phosphate acyltransferase (plsC)
9. Octadecenoyl-CoA (N-C18:1CoA) + Glycerol 3-phosphate => Coenzyme A + LPA(18:1(9Z)/0:0); enzyme: Glycerol-3-phosphate acyltransferase (plsB)
10. Hydrogen Ion + PS(17:0/16:0) => PE(15:0/17:0cycw7c) + Carbon dioxide; enzyme: Phosphatidylserine decarboxylase proenzyme (psd)
11. PG(17:0/19:0) + PE(15:0/17:0cycw7c) => Ethanolamine + CL(17:0cycw7c/15:0cyclo/17:0cycw7c/19:0cycv8c); enzyme: cardiolipin synthase c (clsC)

## Linked pathways
glycolysis and pyruvate dehydrogenase (SMP00807)

## References
PMID 26443744, PMID 8041620, PMID 9278503, PMID 16738553, PMID 10074094, PMID 6251087, PMID 6997313, PMID 1557036, PMID 2995358, PMID 2002065, PMID 9205837, PMID 3042771, PMID 7610040, PMID 3003065, PMID 8195097, PMID 9097040, PMID 2846511, PMID 8940025

Pathway: Phospholipid Biosynthesis CL(17:0cycw7/15:0cycw5/17:0cycw7/19:0cycw7) (SMP0001675, PW001660)